Porphyrin and chlorophyll metabolism in Lacticaseibacillus camelliae DSM 22697 = JCM 13995
Subsystem of Lactobacillus camelliae DSM 22697 = JCM 13995 (Tjmoutinho/Lactobacillus), a genome-scale metabolic model of Lacticaseibacillus camelliae DSM 22697 = JCM 13995. It holds 16 reactions and 3 genes.
The model file names no subsystems; reactions are grouped by the subsystem or pathway that their identifiers have in BiGG, VMH, KEGG or MetaCyc, so a group may be only a fragment of its pathway.

reaction | equation | compartment | EC | gene rule | PMID
rxn06937_c: L-Glutamate:tRNA(Glu) ligase (AMP-forming) | ATP + L-Glutamate + tRNA-Glu → PPi + AMP + H+ + L-Glutamyl-tRNA-Glu | cytosol | 6.1.1.17, 6.1.1.24 | 1423730_._4_._peg_._1680 | -
rxn02303_c: Coproporphyrinogen:oxygen oxidoreductase(decarboxylating) | O2 + 2 H+ + CoproporphyrinogenIII ⇌ 2 H2O + 2 CO2 + ProtoporphyrinogenIX | cytosol | 1.3.3.3 | 1423730_._4_._peg_._1946 | -
rxn02897_c: Nicotinate-nucleotide:dimethylbenzimidazole phospho-D-ribosyltransferase | Nicotinate ribonucleotide + Dimethylbenzimidazole → H+ + Niacin + alpha-Ribazole 5'-phosphate | cytosol | 2.4.2.21 | - | -
rxn03150_c: alpha-ribazole 5-phosphate phosphatase | H2O + alpha-Ribazole 5'-phosphate → Phosphate + alpha-Ribazole | cytosol | 3.1.3.73 | - | -
rxn03538_c: Adenosylcobalamin 5'-phosphate synthase | alpha-Ribazole + Adenosylcobinamide-GDP → H+ + GMP + Calomide | cytosol | 2.7.8.26 | - | -
rxn05029_c: ATP:cobinamide Cobeta-adenosyltransferase | ATP + H+ + Cobinamide → Triphosphate + Adenosyl cobinamide | cytosol | 2.5.1.17 | - | -
rxn03536_c: Adenosyl cobinamide kinase | ATP + Adenosyl cobinamide ⇌ ADP + H+ + Adenosyl cobinamide phosphate | cytosol | 2.7.1.156 | 1423730_._4_._peg_._2082 | -
rxn04413_c: rxn04413 | GTP + Adenosyl cobinamide ⇌ GDP + H+ + Adenosyl cobinamide phosphate | cytosol | 2.7.1.156 | 1423730_._4_._peg_._2082 | -
rxn03537_c: Adenosyl cobinamide phosphate guanyltransferase | GTP + Adenosyl cobinamide phosphate → PPi + H+ + Adenosylcobinamide-GDP | cytosol | 2.7.7.62 | - | -
rxn02288_c: Uroporphyrinogen-III carboxy-lyase | 4 CO2 + CoproporphyrinogenIII → 4 H+ + UroporphyrinogenIII | cytosol | 4.1.1.37 | - | -
rxn02287_c: S-Adenosyl-L-methionine:uroporphyrin-III C-methyltransferase | 2 S-Adenosyl-L-methionine + UroporphyrinogenIII → 2 S-Adenosyl-homocysteine + H+ + Precorrin 2 | cytosol | 2.1.1.107 | - | -
rxn02774_c: S-Adenosyl-L-methionine:uroporphyrin-III C-methyltransferase | NAD + Precorrin 2 → NADH + 2 H+ + Sirohydrochlorin | cytosol | 1.3.1.76 | - | -
rxn02056_c: S-Adenosyl-L-methionine:uroporphyrin-III C-methyltransferase | Sirohydrochlorin + Fe2+ → 2 H+ + Siroheme | cytosol | 4.99.1.4 | - | -
rxn00056_c: Fe(II):oxygen oxidoreductase | 2 H2O + 4 fe3 → O2 + 4 H+ + 4 Fe2+ | cytosol | 1.16.3.1 | - | -
rxn00224_c: protoheme ferro-lyase (protoporphyrin-forming) | Heme + 2 H+ → Protoporphyrin + Fe2+ | cytosol | 4.99.1.1 | - | -
rxn02304_c: Protoporphyrinogen-IX:oxygen oxidoreductase | 6 H2O + 2 Protoporphyrin → 3 O2 + 2 ProtoporphyrinogenIX | cytosol | 1.3.3.4 | - | -